One subsystem of faecalibacterium_taiwanense (brovolia/bacmodel), a genome-scale metabolic model of Faecalibacterium taiwanense: 4 reactions and 4 genes.

1. L-Glutamate:ammonia ligase (ADP-forming), EC 6.3.1.2
   ATP + L-Glutamate + NH3 => Phosphate + H+ + ADP + L-Glutamine  (cytosol)
   Genes: scaffold3_size318724_296 or scaffold3_size318724_297

2. L-Aspartate ammonia-lyase, EC 3.5.1.38, 3.5.1.1
   L-Aspartate => NH3 + Fumarate  (cytosol)
   Genes: scaffold1_size448814_133 or scaffold4_size319973_175

3. glutamine synthetase, putative, EC 6.3.1.2
   ATP + NH3 + Undecaprenyl-diphospho-N-acetylmuramoyl-(N-acetylglucosamine)-L-alanyl-D-glutamyl-L-lysyl-D-alanyl-D-alanine => Phosphate + H+ + ADP + Undecaprenyl-diphospho-N-acetylmuramoyl-(N-acetylglucosamine)-L-alanyl-D-glutaminyl-L-lysyl-D-alanyl-D-alanine  (cytosol)
   Genes: scaffold3_size318724_296 or scaffold3_size318724_297

4. glutamine synthetase, putative, EC 6.3.1.2
   ATP + NH3 + Undecaprenyl-diphospho-N-acetylmuramoyl--N-acetylglucosamine-L-ala-D-glu-meso-2-6-diaminopimeloyl-D-ala-D-ala => Phosphate + H+ + ADP + Undecaprenyl-diphospho-N-acetylmuramoyl-(N-acetylglucosamine)-L-alanyl-D-glutaminyl-meso-2,6-diaminopimeloyl-D-alanyl-D-alanine  (cytosol)
   Genes: scaffold3_size318724_296 or scaffold3_size318724_297

Genes: scaffold3_size318724_296, scaffold3_size318724_297, scaffold1_size448814_133, scaffold4_size319973_175

Subsystem: L-aspartate degradation II (aerobic)